# Cardiolipin Biosynthesis CL(10:0/i-16:0/i-16:0/i-17:0) (SMP0605080)

Organism: Rattus norvegicus
Category: Metabolite Pathway / Metabolic
Propagated by homology from SMP0181809

## Description
Cardiolipin (CL) is an important component of the inner mitochondrial membrane where it constitutes about 20% of the total lipid composition. It is essential for the optimal function of numerous enzymes that are involved in mitochondrial energy metabolism (Wikipedia). Cardiolipin biosynthesis occurs mainly in the mitochondria, but there also exists an alternative synthesis route for CDP-diacylglycerol that takes place in the endoplasmic reticulum. This second route may supplement this pathway. All membrane-localized enzymes are coloured dark green in the image. First, dihydroxyacetone phosphate (or glycerone phosphate) from glycolysis is used by the cytosolic enzyme glycerol-3-phosphate dehydrogenase [NAD(+)] to synthesize sn-glycerol 3-phosphate. Second, the mitochondrial outer membrane enzyme glycerol-3-phosphate acyltransferase esterifies an acyl-group to the sn-1 position of sn-glycerol 3-phosphate to form 1-acyl-sn-glycerol 3-phosphate (lysophosphatidic acid or LPA). Third, the enzyme 1-acyl-sn-glycerol-3-phosphate acyltransferase converts LPA into phosphatidic acid (PA or 1,2-diacyl-sn-glycerol 3-phosphate) by esterifying an acyl-group to the sn-2 position of the glycerol backbone. PA is then transferred to the inner mitochondrial membrane to continue cardiolipin synthesis. Fourth, magnesium-dependent phosphatidate cytidylyltransferase catalyzes the conversion of PA into CDP-diacylglycerol. Fifth, CDP-diacylglycerol--glycerol-3-phosphate 3-phosphatidyltransferase synthesizes phosphatidylglycerophosphate (PGP). Sixth, phosphatidylglycerophosphatase and protein-tyrosine phosphatase dephosphorylates PGP to form phosphatidylglycerol (PG). Last, cardiolipin synthase catalyzes the synthesis of cardiolipin by transferring a phosphatidyl group from a second CDP-diacylglycerol to PG. It requires a divalent metal cation cofactor.

## References
PMID 15057822, PMID 22673903, PMID 15489334, PMID 15632090